One subsystem of Model Exported from COBRA Toolbox (emilpaulitz/PCM), a genome-scale metabolic model of an organism or community that the file does not name: 10 reactions and 15 genes.

reaction | equation | compartment | EC | gene rule | PMID
gtp cyclohydrolase ii | 3 Water + Guanosine 5-triphosphate => 2 Proton + Formate + Diphosphate + 2,5-Diamino-6-(1-D-ribosylamino)pyrimidin-4(3H)-one 5'-phosphate | chloroplast | 3.5.4.25 | COBRAProtein273 or COBRAProtein406 or COBRAProtein361 or COBRAProtein274 | -
diaminohydroxyphosphoribosylaminopyrimidine deaminase | Water + 2,5-Diamino-6-(1-D-ribosylamino)pyrimidin-4(3H)-one 5'-phosphate => Ammonia + 5-Amino-6-(5-phosphoribosylamino)uracil | chloroplast | 3.5.4.26 | COBRAProtein18 | -
5-amino-6-(5-phosphoribosylamino)uracil reductase | Proton + Reduced nicotinamide adenine dinucleotide phosphate + 5-Amino-6-(5-phosphoribosylamino)uracil => Nicotinamide adenine dinucleotide phosphate + 5-Amino-6-(5-phospho-D-ribitylamino)uracil | chloroplast | 1.1.1.193 | COBRAProtein18 | -
pyrimidine phosphatase | Water + 5-Amino-6-(5-phospho-D-ribitylamino)uracil => Orthophosphate + 5-Amino-6-(D-ribitylamino)uracil | chloroplast | 3.1.3.- | - | -
6,7-dimethyl-8-ribityllumazine synthase | 5-Amino-6-(D-ribitylamino)uracil + L-3,4-Dihydroxybutan-2-one 4-phosphate => Proton + Orthophosphate + 2 Water + 6,7-Dimethyl-8-(D-ribityl)lumazine | chloroplast | 2.5.1.78 | COBRAProtein134 | -
riboflavin synthase | Proton + 2 6,7-Dimethyl-8-(D-ribityl)lumazine => 5-Amino-6-(D-ribitylamino)uracil + Riboflavin | chloroplast | 2.5.1.9 | COBRAProtein392 or COBRAProtein40 | -
riboflavin kinase | Adenosine 5'-triphosphate + Riboflavin => Proton + Adenosine 5'-diphosphate + Riboflavin-5-phosphate | chloroplast | 2.7.1.26 | COBRAProtein455 or COBRAProtein151 | -
fad synthetase | 2 Proton + Adenosine 5'-triphosphate + Riboflavin-5-phosphate => Diphosphate + Flavin adenine dinucleotide | chloroplast | 2.7.7.2 | COBRAProtein349 or COBRAProtein422 or COBRAProtein151 or COBRAProtein494 | -
fmn reductase (nadph) | 2 Proton + Reduced nicotinamide adenine dinucleotide phosphate + Riboflavin-5-phosphate => Nicotinamide adenine dinucleotide phosphate + Reduced FMN | chloroplast | 1.5.1.38, 1.5.1.39 | COBRAProtein193 | -
3,4-dihydroxy-2-butanone-4-phosphate synthase | D-Ribulose 5-phosphate => Proton + Formate + L-3,4-Dihydroxybutan-2-one 4-phosphate | chloroplast | 4.1.99.12 | COBRAProtein302 or COBRAProtein361 or COBRAProtein274 | -

Genes: COBRAProtein18, COBRAProtein392, COBRAProtein40, COBRAProtein134, COBRAProtein349, COBRAProtein422, COBRAProtein151, COBRAProtein494, COBRAProtein455, COBRAProtein193, COBRAProtein273, COBRAProtein406, COBRAProtein361, COBRAProtein274, COBRAProtein302

Subsystem: Metabolism of cofactors and vitamins: Riboflavin metabolism